Cardiolipin Biosynthesis CL(16:0/20:4(5Z,8Z,11Z,14Z)/16:0/22:5(4Z,7Z,10Z,13Z,16Z)) (SMP0077502, PW078518)

Organism: Bos taurus
Category: Metabolic

Description:
Cardiolipin (CL) is an important component of the inner mitochondrial membrane where it constitutes about 20% of the total lipid composition. It is essential for the optimal function of numerous enzymes that are involved in mitochondrial energy metabolism. (Wikipedia) Cardiolipin biosynthesis occurs mainly in the mitochondria, but there also exists an alternative synthesis route for CDP-diacylglycerol that takes place in the endoplasmic reticulum. This second route may supplement this pathway. All membrane-localized enzymes are coloured dark green in the image. First, dihydroxyacetone phosphate (or glycerone phosphate) from glycolysis is used by the cytosolic enzyme glycerol-3-phosphate dehydrogenase [NAD(+)] to synthesize sn-glycerol 3-phosphate. Second, the mitochondrial outer membrane enzyme glycerol-3-phosphate acyltransferase esterifies an acyl-group to the sn-1 position of sn-glycerol 3-phosphate to form 1-acyl-sn-glycerol 3-phosphate (lysophosphatidic acid or LPA). Third, the enzyme 1-acyl-sn-glycerol-3-phosphate acyltransferase converts LPA into phosphatidic acid (PA or 1,2-diacyl-sn-glycerol 3-phosphate) by esterifying an acyl-group to the sn-2 position of the glycerol backbone. PA is then transferred to the inner mitochondrial membrane to continue cardiolipin synthesis. Fourth, magnesium-dependent phosphatidate cytidylyltransferase catalyzes the conversion of PA into CDP-diacylglycerol. Fifth, CDP-diacylglycerol--glycerol-3-phosphate 3-phosphatidyltransferase synthesizes phosphatidylglycerophosphate (PGP). Sixth, phosphatidylglycerophosphatase and protein-tyrosine phosphatase dephosphorylates PGP to form phosphatidylglycerol (PG). Last, cardiolipin synthase catalyzes the synthesis of cardiolipin by transferring a phosphatidyl group from a second CDP-diacylglycerol to PG. It requires a divalent metal cation cofactor.

Proteins:
Glycerol-3-phosphate dehydrogenase [NAD(+)], cytoplasmic (GPD1, Q5EA88); Phosphatidate cytidylyltransferase 2 (CDS2, A0JNC1); Dihydroxyacetone phosphate acyltransferase (GNPAT, A4IF87); CDP-diacylglycerol--glycerol-3-phosphate 3-phosphatidyltransferase, mitochondrial (PGS1, Q2KJ28); CRLS1 protein (CRLS1, A5PJS7); Protein tyrosine phosphatase, mitochondrial 1 (PTPMT1, Q2NKZ7); 1-acyl-sn-glycerol-3-phosphate acyltransferase delta (AGPAT4, Q5E9R2)

Metabolites:
Arachidonyl-CoA; CDP-DG(16:0/20:4(5Z,8Z,11Z,14Z)); CDP-DG(16:0/22:5(4Z,7Z,10Z,13Z,16Z)); CL(16:0/20:4(5Z,8Z,11Z,14Z)/16:0/22:5(4Z,7Z,10Z,13Z,16Z)); Coenzyme A; Cytidine monophosphate; Cytidine triphosphate; Dihydroxyacetone phosphate; Glycerol 3-phosphate; Hydrogen Ion; LPA(16:0/0:0); NAD; NADH; PA(16:0/20:4(5Z,8Z,11Z,14Z)); PG(16:0/20:4(5Z,8Z,11Z,14Z)); PGP(16:0/20:4(5Z,8Z,11Z,14Z)); Palmityl-CoA; Phosphate; Pyrophosphate; Water

Reactions and transport:
1. NADH + Dihydroxyacetone phosphate + Hydrogen Ion => NAD + Glycerol 3-phosphate; catalysed by Glycerol-3-phosphate dehydrogenase [NAD(+)], cytoplasmic (GPD1)
2. Palmityl-CoA + Glycerol 3-phosphate => Coenzyme A + LPA(16:0/0:0); catalysed by Dihydroxyacetone phosphate acyltransferase (GNPAT)
3. Arachidonyl-CoA + LPA(16:0/0:0) => Coenzyme A + PA(16:0/20:4(5Z,8Z,11Z,14Z)); catalysed by 1-acyl-sn-glycerol-3-phosphate acyltransferase delta (AGPAT4)
4. Transport: PA(16:0/20:4(5Z,8Z,11Z,14Z)) [Mitochondrial Outer Membrane] => PA(16:0/20:4(5Z,8Z,11Z,14Z)) [Mitochondrial Inner Membrane]
5. Cytidine triphosphate + PA(16:0/20:4(5Z,8Z,11Z,14Z)) => CDP-DG(16:0/20:4(5Z,8Z,11Z,14Z)) + Pyrophosphate; catalysed by Phosphatidate cytidylyltransferase 2 (CDS2); EC 2.7.7.41
6. CDP-DG(16:0/20:4(5Z,8Z,11Z,14Z)) + Glycerol 3-phosphate => Cytidine monophosphate + PGP(16:0/20:4(5Z,8Z,11Z,14Z)); catalysed by CDP-diacylglycerol--glycerol-3-phosphate 3-phosphatidyltransferase, mitochondrial (PGS1); EC 2.7.8.5
7. Water + PGP(16:0/20:4(5Z,8Z,11Z,14Z)) => PG(16:0/20:4(5Z,8Z,11Z,14Z)) + Phosphate; catalysed by Protein tyrosine phosphatase, mitochondrial 1 (PTPMT1)
8. PG(16:0/20:4(5Z,8Z,11Z,14Z)) + CDP-DG(16:0/22:5(4Z,7Z,10Z,13Z,16Z)) => Cytidine monophosphate + CL(16:0/20:4(5Z,8Z,11Z,14Z)/16:0/22:5(4Z,7Z,10Z,13Z,16Z)); catalysed by CRLS1 protein (CRLS1)

Linked pathways:
Glycolysis via Dihydroxyacetone phosphate